Oscillatoria-nigro-viridis (paromita98/RECONSTRUCTION-OF-GENOME-SCALE-METABOLIC-MODEL): 3-chlorocatechol degradation I (ortho)
Organism: an organism or community that the file does not name
24 reactions and 4 genes.

1. 2-Chloro-2,5-dihydro-5-oxofuran-2-acetate lyase (decyclizing), EC 5.5.1.7
   2-Chloro-5-oxo-2,5-dihydrofuran-2-acetate ⇌ H+ + 3-Chloro-cis,cis-muconate  (cytosol)

2. rxn06910, EC 5.5.1.7
   3-Chloro-cis,cis-muconate ⇌ 4-Carboxymethylenebut-2-en-4-olide + Cl-  (cytosol)

3. rxn03693, EC 5.5.1.7
   Cl- + trans-2-Chlorodienelactone ⇌ 2,5-Dichloro-cis,cis-muconate  (cytosol)

4. 2-chloro-2,5-dihydro-5-oxofuran-2-acetate lyase, EC 5.5.1.7
   2,3,5-Trichloro-cis,cis-muconate ⇌ Cl- + 2,5-Dichloro-carboxymethylenebut-2-en-4-olide  (cytosol)

5. 2-chloro-2,5-dihydro-5-oxofuran-2-acetate lyase (decyclizing), EC 5.5.1.7
   2-Chloro-cis,cis-muconate ⇌ Cl- + trans-4-Carboxymethylenebut-2-en-4-olide  (cytosol)

6. 2,3,5-trichlorodienelactone lyase (decyclizing), EC 5.5.1.7
   Tetrachloro-cis,cis-muconate ⇌ Cl- + 2,3,5-Trichlorodienelactone  (cytosol)

7. chloromuconate cycloisomerase, EC 5.5.1.7
   3,5-Dichloro-2-methylmuconolactone ⇌ H+ + Cl- + 3-Chloro-2-methyldienelactone  (cytosol)

8. chloromuconate cycloisomerase, EC 5.5.1.7
   3,5-Dichloro-2-methylmuconate ⇌ Cl- + 2-Chloro-5-methyl-cis-dienelactone  (cytosol)

9. dienelactone hydrolase, EC 3.1.1.45
   H2O + 2-Chloro-5-methyl-cis-dienelactone → H+ + 2-Chloro-5-methylmaleylacetate  (cytosol)
   Genes: NC_019729_1_5438954_5438160

10. dienelactone hydrolase, EC 3.1.1.45
   H2O + 3-Chloro-2-methyldienelactone → H+ + 3-Chloro-2-methylmaleylacetate  (cytosol)
   Genes: NC_019729_1_5438954_5438160

11. 2,3,5-trichlorodienelactone lactonohydrolase, EC 3.1.1.45
   H2O + 2,3,5-Trichlorodienelactone → H+ + 2,3,5-Trichloromaleylacetate  (cytosol)
   Genes: NC_019729_1_5438954_5438160

12. 4-carboxymethylenebut-2-en-4-olide lactonohydrolase, EC 3.1.1.45
   H2O + trans-4-Carboxymethylenebut-2-en-4-olide → H+ + Maleylacetate  (cytosol)
   Genes: NC_019729_1_5438954_5438160

13. 3-oxoadipate:NAD+ oxidoreductase, EC 1.3.1.32
   H+ + NADH + Maleylacetate → NAD + 3-Oxoadipate  (cytosol)
   Genes: NC_019729_1_153372_151996 or NC_019729_1_3263747_3262245 or NC_019729_1_976264_977718

14. 3-oxoadipate:NADP+ oxidoreductase, EC 1.3.1.32
   H+ + NADPH + Maleylacetate → NADP + 3-Oxoadipate  (cytosol)
   Genes: NC_019729_1_153372_151996 or NC_019729_1_3263747_3262245 or NC_019729_1_976264_977718

15. 5-fluoromuconolactone lactonohydrolase, EC 3.1.1.45
   H2O + 5-Fluoromuconolactone ⇌ 2 H+ + F- + Maleylacetate  (cytosol)
   Genes: NC_019729_1_5438954_5438160

16. 4-fluoromuconolactone lactonohydrolase, EC 3.1.1.45
   H2O + 4-Fluoromuconolactone ⇌ 2 H+ + F- + Maleylacetate  (cytosol)
   Genes: NC_019729_1_5438954_5438160

17. 4-carboxymethylenebut-2-en-4-olide lactonohydrolase, EC 3.1.1.45
   H2O + 2,5-Dichloro-carboxymethylenebut-2-en-4-olide → H+ + 2,5-Dichloro-4-oxohex-2-enedioate  (cytosol)
   Genes: NC_019729_1_5438954_5438160

18. 4-Carboxymethylenebut-2-en-4-olide lactonohydrolase, EC 3.1.1.45
   H2O + 4-Carboxymethylenebut-2-en-4-olide → H+ + Maleylacetate  (cytosol)
   Genes: NC_019729_1_5438954_5438160

19. 4-Methylmuconolactone lyase (decyclizing), EC 5.5.1.7
   4-Methylmuconolactone ⇌ H+ + 3-Methyl-cis,cis-muconate  (cytosol)

20. Protoanemonin lactonohydrolase, EC 3.1.1.45
   H2O + Protoanemonin → H+ + cis-Acetylacrylate  (cytosol)
   Genes: NC_019729_1_5438954_5438160

21. rxn03801, EC 3.1.1.45
   H2O + cis-2-Chlorodienelactone → H+ + 2-Chloromaleylacetate  (cytosol)
   Genes: NC_019729_1_5438954_5438160

22. 5-fluoromuconolactone lyase (decyclizing), EC 5.5.1.7
   H+ + 2-Fluoro-cis,cis-muconate → 5-Fluoromuconolactone  (cytosol)

23. chloromuconate chloromuconate, EC 5.5.1.7
   H+ + 3,5-Dichloro-2-methylmuconate ⇌ 3,5-Dichloro-2-methylmuconolactone  (cytosol)

24. maleylacetate reductase, EC 1.3.1.32
   H+ + NADH + 5-Methylmaleylacetate → NAD + 2-Methyl-3-oxoadipate  (cytosol)
   Genes: NC_019729_1_153372_151996 or NC_019729_1_3263747_3262245 or NC_019729_1_976264_977718